Pathway: Arginine and proline metabolism - Bordetella bronchiseptica RB50
KEGG pathway bbr00330
Organism: Bordetella bronchiseptica RB50 (Prokaryotes > Bacteria > Betaproteobacteria > Bordetella)
Projected from a reference pathway through KEGG orthologs, so not all of it need apply to this organism.
Class: Metabolism > Amino acid metabolism

Proline biosynthesis, glutamate => proline (module M00015, complete in this genome):
1) L-Glutamate => L-Glutamyl 5-phosphate. ATP + L-Glutamate <=> ADP + L-Glutamyl 5-phosphate (R00239, EC 2.7.2.11). Catalysed by glutamate 5-kinase: proB (BB0311).
2) L-Glutamyl 5-phosphate => L-Glutamate 5-semialdehyde. L-Glutamate 5-semialdehyde + Orthophosphate + NADP+ <=> L-Glutamyl 5-phosphate + NADPH + H+ (R03313, EC 1.2.1.41). Catalysed by glutamate-5-semialdehyde dehydrogenase: proA (BB3380).
3) L-Glutamate 5-semialdehyde <=> (S)-1-Pyrroline-5-carboxylate. L-Glutamate 5-semialdehyde <=> (S)-1-Pyrroline-5-carboxylate + H2O (R03314). Non-enzymatic.
4) (S)-1-Pyrroline-5-carboxylate <=> L-Proline. L-Proline + NADP+ <=> (S)-1-Pyrroline-5-carboxylate + NADPH + H+ (R01251, EC 1.5.1.2). Catalysed by pyrroline-5-carboxylate reductase: proC (BB2376), proC (BB2911).

Proline degradation, proline => glutamate (module M00970, complete in this genome):
1) L-Proline => (S)-1-Pyrroline-5-carboxylate. L-Proline + Quinone <=> (S)-1-Pyrroline-5-carboxylate + Hydroquinone (R01253, EC 1.5.5.2). Catalysed by RHH-type transcriptional regulator, proline utilization regulon repressor / proline dehydrogenase / delta 1-pyrroline-5-carboxylate dehydrogenase: putA (BB2024).
2) (S)-1-Pyrroline-5-carboxylate <=> L-Glutamate 5-semialdehyde. L-Glutamate 5-semialdehyde <=> (S)-1-Pyrroline-5-carboxylate + H2O (R03314). Non-enzymatic.
3) L-Glutamate 5-semialdehyde => L-Glutamate. L-Glutamate 5-semialdehyde + NADP+ + H2O <=> L-Glutamate + NADPH + H+ (R13148, EC 1.2.1.88). Catalysed by RHH-type transcriptional regulator, proline utilization regulon repressor / proline dehydrogenase / delta 1-pyrroline-5-carboxylate dehydrogenase: putA.

Proline metabolism (module M00972, partly present):
1) L-Ornithine <=> L-Glutamate 5-semialdehyde. L-Ornithine + 2-Oxoglutarate <=> L-Glutamate 5-semialdehyde + L-Glutamate (R00667, EC 2.6.1.13). Catalysed by ornithine--oxo-acid transaminase: BB0834.
2) L-Glutamate 5-semialdehyde <=> (S)-1-Pyrroline-5-carboxylate. L-Glutamate 5-semialdehyde <=> (S)-1-Pyrroline-5-carboxylate + H2O (R03314). Non-enzymatic.
3) (S)-1-Pyrroline-5-carboxylate <=> L-Proline. L-Proline + NAD+ <=> (S)-1-Pyrroline-5-carboxylate + NADH + H+ (R01248, EC 1.5.1.2). Catalysed by pyrroline-5-carboxylate reductase: proC. Alternatively: Reaction R01251 (proC), as in step 4 of module M00015.
4) L-Proline => (S)-1-Pyrroline-5-carboxylate. Reaction R01253 (putA), as in step 1 of module M00970.

Polyamine biosynthesis, arginine => agmatine => putrescine => spermidine (module M00133, partly present):
1) L-Arginine => Agmatine. L-Arginine <=> Agmatine + CO2 (R00566, EC 4.1.1.19). Catalysed by arginine decarboxylase: BB0850.
2) Agmatine => Putrescine. Agmatine + H2O <=> Putrescine + Urea (R01157, EC 3.5.3.11). Catalysed by agmatinase: BB1420, BB2707.
3) New starting compound: S-Adenosyl-L-methionine => S-Adenosylmethioninamine. Reaction R00178. No gene is listed for this step.
4) S-Adenosylmethioninamine + Putrescine => Spermidine. S-Adenosylmethioninamine + Putrescine <=> 5'-Methylthioadenosine + Spermidine (R01920, EC 2.5.1.16). Catalysed by spermidine synthase: BB2737.

Further reactions:
N4-Acetylaminobutanal => 4-Acetamidobutanoate. N4-Acetylaminobutanal + NAD+ + H2O <=> 4-Acetamidobutanoate + NADH + H+ (R05050, EC 1.2.1.3). Catalysed by aldehyde dehydrogenase (NAD+): BB0651, BB0744, BB4965.
gamma-Glutamyl-gamma-aminobutyraldehyde => 4-(L-gamma-Glutamylamino)butanoate. gamma-Glutamyl-gamma-aminobutyraldehyde + NAD+ + H2O <=> 4-(L-gamma-Glutamylamino)butanoate + NADH + H+ (R07417, EC 1.2.1.99). Catalysed by 4-(gamma-glutamylamino)butanal dehydrogenase: BB1875, aldH (BB2647).
gamma-Glutamyl-gamma-aminobutyraldehyde => 4-(L-gamma-Glutamylamino)butanoate. gamma-Glutamyl-gamma-aminobutyraldehyde + NADP+ + H2O <=> 4-(L-gamma-Glutamylamino)butanoate + NADPH + H+ (R07418, EC 1.2.1.99). Catalysed by 4-(gamma-glutamylamino)butanal dehydrogenase: BB1875, aldH.
L-Arginine => L-Ornithine. L-Arginine + H2O <=> L-Ornithine + Urea (R00551, EC 3.5.3.1). Catalysed by arginase: BB0835.
4-Guanidinobutanamide => 4-Guanidinobutanoate. 4-Guanidinobutanamide + H2O <=> 4-Guanidinobutanoate + Ammonia (R03180, EC 3.5.1.4). Catalysed by amidase: BB0638, BB2488, BB3382, BB4111, BB4983.
Octopine => L-Arginine. Octopine + H2O + Acceptor <=> L-Arginine + Pyruvate + Reduced acceptor (R12707). Catalysed by octopine oxidase subunit A: BB0992; octopine oxidase subunit B: BB0994.
4-Aminobutyraldehyde => 4-Aminobutanoate. 4-Aminobutyraldehyde + NADP+ + H2O <=> 4-Aminobutanoate + NADPH + H+ (R01986, EC 1.2.1.3). Catalysed by aldehyde dehydrogenase (NAD+): BB0651, BB0744, BB4965.
4-Aminobutyraldehyde => 4-Aminobutanoate. 4-Aminobutyraldehyde + NAD+ + H2O <=> 4-Aminobutanoate + NADH + H+ (R02549, EC 1.2.1.3). Catalysed by aldehyde dehydrogenase (NAD+): BB0651, BB0744, BB4965.
Carboxyspermidine => Spermidine. Carboxyspermidine <=> Spermidine + CO2 (R09081, EC 4.1.1.96). Catalysed by carboxynorspermidine decarboxylase: nspC (BB4118).
Creatinine <=> Creatine. Creatinine + H2O <=> Creatine (R01884, EC 3.5.2.10). Catalysed by creatinine amidohydrolase: BB1533.
N-Methylhydantoin <=> N-Carbamoylsarcosine. ATP + N-Methylhydantoin + 2 H2O <=> ADP + Orthophosphate + N-Carbamoylsarcosine (R03187, EC 3.5.2.14). Catalysed by N-methylhydantoinase A: hyuA (BB0318), BB3571, hyuA (BB3858); N-methylhydantoinase B: hyuB (BB0319), BB3572, hyuB (BB3859).
L-Glutamate 5-semialdehyde => L-Glutamate. L-Glutamate 5-semialdehyde + NAD+ + H2O <=> L-Glutamate + NADH + H+ (R00245, EC 1.2.1.88). Catalysed by RHH-type transcriptional regulator, proline utilization regulon repressor / proline dehydrogenase / delta 1-pyrroline-5-carboxylate dehydrogenase: putA.
(S)-1-Pyrroline-5-carboxylate => L-Glutamate. (S)-1-Pyrroline-5-carboxylate + NAD+ + 2 H2O <=> L-Glutamate + NADH + H+ (R00707, EC 1.2.1.88). Catalysed by RHH-type transcriptional regulator, proline utilization regulon repressor / proline dehydrogenase / delta 1-pyrroline-5-carboxylate dehydrogenase: putA.
L-1-Pyrroline-3-hydroxy-5-carboxylate => Hydroxyproline. Hydroxyproline + NAD+ <=> L-1-Pyrroline-3-hydroxy-5-carboxylate + NADH + H+ (R03291, EC 1.5.1.2). Catalysed by pyrroline-5-carboxylate reductase: proC.
L-1-Pyrroline-3-hydroxy-5-carboxylate => Hydroxyproline. Hydroxyproline + NADP+ <=> L-1-Pyrroline-3-hydroxy-5-carboxylate + NADPH + H+ (R03293, EC 1.5.1.2). Catalysed by pyrroline-5-carboxylate reductase: proC.
L-4-Hydroxyglutamate semialdehyde => L-erythro-4-Hydroxyglutamate. L-erythro-4-Hydroxyglutamate + NADH + H+ <=> L-4-Hydroxyglutamate semialdehyde + NAD+ + H2O (R05051, EC 1.2.1.88). Catalysed by RHH-type transcriptional regulator, proline utilization regulon repressor / proline dehydrogenase / delta 1-pyrroline-5-carboxylate dehydrogenase: putA.
L-erythro-4-Hydroxyglutamate => (4R)-4-Hydroxy-2-oxoglutarate. L-erythro-4-Hydroxyglutamate + 2-Oxoglutarate <=> (4R)-4-Hydroxy-2-oxoglutarate + L-Glutamate (R05052, EC 2.6.1.1). Catalysed by aspartate aminotransferase: aatB (BB0687), aatB (BB1045), aspC (BB3306), BB3570, aatA (BB4722).
L-erythro-4-Hydroxyglutamate => (4R)-4-Hydroxy-2-oxoglutarate. D-Aspartate + (4R)-4-Hydroxy-2-oxoglutarate <=> Oxaloacetate + L-erythro-4-Hydroxyglutamate (R05053, EC 2.6.1.21). Catalysed by D-alanine transaminase: BB0169, BB0333.
L-1-Pyrroline-3-hydroxy-5-carboxylate => L-erythro-4-Hydroxyglutamate. L-1-Pyrroline-3-hydroxy-5-carboxylate + NAD+ + 2 H2O <=> L-erythro-4-Hydroxyglutamate + NADH + H+ (R04444, EC 1.2.1.88). Catalysed by RHH-type transcriptional regulator, proline utilization regulon repressor / proline dehydrogenase / delta 1-pyrroline-5-carboxylate dehydrogenase: putA.
L-1-Pyrroline-3-hydroxy-5-carboxylate => L-erythro-4-Hydroxyglutamate. L-1-Pyrroline-3-hydroxy-5-carboxylate + NADP+ + 2 H2O <=> L-erythro-4-Hydroxyglutamate + NADPH + H+ (R04445, EC 1.2.1.88). Catalysed by RHH-type transcriptional regulator, proline utilization regulon repressor / proline dehydrogenase / delta 1-pyrroline-5-carboxylate dehydrogenase: putA.
Peptide => L-Proline. Peptide + H2O <=> L-Proline + Peptide (R00135, EC 3.4.11.5). Catalysed by proline iminopeptidase: BB0509.
Carboxynorspermidine => Norspermidine. Carboxynorspermidine <=> Norspermidine + CO2 (R09082, EC 4.1.1.96). Catalysed by carboxynorspermidine decarboxylase: nspC.

Modules complete in this genome:
Proline biosynthesis, glutamate => proline (M00015)
Proline degradation, proline => glutamate (M00970)
